Pathway: Thiamine metabolism - Dolichospermum sp. DL01
KEGG pathway doc00730
Organism: Dolichospermum sp. DL01 (Prokaryotes > Bacteria > Cyanobacteriota > Dolichospermum)
Genes are placed on KEGG's reference pathway by orthology. The organism may not use every step.
Only part of this genome's gene assignments is listed here.
Class: Metabolism > Metabolism of cofactors and vitamins

[Reactions]
1-Deoxy-D-xylulose 5-phosphate + Iminoglycine + Thiocarboxy-[sulfur-carrier protein] => 2-[(2R,5Z)-2-Carboxy-4-methylthiazol-5(2H)-ylidene]ethyl phosphate. 1-Deoxy-D-xylulose 5-phosphate + Iminoglycine + Thiocarboxy-[sulfur-carrier protein] <=> 2-[(2R,5Z)-2-Carboxy-4-methylthiazol-5(2H)-ylidene]ethyl phosphate + Sulfur-carrier protein + 2 H2O (R10247, EC 2.8.1.10). Catalysed by thiazole synthase: thiO (HEQ26_16665).
Aminoimidazole ribotide => 4-Amino-2-methyl-5-(phosphooxymethyl)pyrimidine. Aminoimidazole ribotide + S-Adenosyl-L-methionine <=> 4-Amino-2-methyl-5-(phosphooxymethyl)pyrimidine + 5'-Deoxyadenosine + L-Methionine + Formate + CO (R03472, EC 4.1.99.17). Catalysed by phosphomethylpyrimidine synthase: thiC (HEQ26_08395).
4-Amino-2-methyl-5-(phosphooxymethyl)pyrimidine => 4-Amino-5-hydroxymethyl-2-methylpyrimidine diphosphate. ATP + 4-Amino-2-methyl-5-(phosphooxymethyl)pyrimidine <=> ADP + 4-Amino-5-hydroxymethyl-2-methylpyrimidine diphosphate (R04509, EC 2.7.4.7). Catalysed by hydroxymethylpyrimidine/phosphomethylpyrimidine kinase: thiD (HEQ26_22100).
Thiamin monophosphate => Thiamine. Thiamin monophosphate + H2O <=> Thiamine + Orthophosphate (R02135, EC 3.1.3.1, 3.1.3.100). Catalysed by alkaline phosphatase: HEQ26_07570; ribosome biogenesis GTPase / thiamine phosphate phosphatase: rsgA (HEQ26_14325).
4-Amino-5-hydroxymethyl-2-methylpyrimidine => 4-Amino-2-methyl-5-(phosphooxymethyl)pyrimidine. ATP + 4-Amino-5-hydroxymethyl-2-methylpyrimidine <=> ADP + 4-Amino-2-methyl-5-(phosphooxymethyl)pyrimidine (R03471, EC 2.7.1.49). Catalysed by hydroxymethylpyrimidine/phosphomethylpyrimidine kinase: thiD.
Thiamin diphosphate => Thiamin monophosphate. Thiamin diphosphate + H2O <=> Thiamin monophosphate + Orthophosphate (R00615, EC 3.6.1.-). Catalysed by ribosome biogenesis GTPase / thiamine phosphate phosphatase: rsgA.
